EMBL GEMs Facklamia hominis CCUG 36813: Galactose metabolism
Organism: Facklamia hominis CCUG 36813
3 reactions and 1 gene.
The model file names no subsystems; reactions are grouped by the subsystem or pathway that their identifiers have in BiGG, VMH, KEGG or MetaCyc, so a group may be only a fragment of its pathway.

- Alpha-D-Galactose 1-phosphate + H+ + UTP <=> Diphosphate + UDPgalactose in the cytosol. Galactose 1 phosphate uridylyltransferase (EC 2.7.7.64), encoded by galT.
- H2O + Tryptophanyl-beta-D-glucuronide => D-Glucuronate + H+ + L-Tryptophan in the cytosol. Beta-glucuronidase (tryptophanyl), no gene assigned.
- L-Tryptophan + UDP-D-glucuronate <=> UDP + Tryptophanyl-beta-D-glucuronide in the cytosol. Glucuronosyltransferase (tryptophanyl), no gene assigned.